One subsystem of Empty model structure (CompBtBs/COBRAxy), a genome-scale metabolic model of an organism or community that the file does not name: 1 reaction.

Boundary reactions, extracellular, enters the system: isoleucinex.

Subsystem: ['L-isoleucine exchange']